Pathway: Metabolic pathways - Cohnella herbarum (part 2 of 7)
KEGG pathway cheb01100
Organism: Cohnella herbarum (Prokaryotes > Bacteria > Bacilli > Cohnella)
Genes are placed on KEGG's reference pathway by orthology. The organism may not use every step.

## Histidine biosynthesis, PRPP => histidine (module M00026, complete in this genome)
Step 6: D-erythro-1-(Imidazol-4-yl)glycerol 3-phosphate <=> 3-(Imidazol-4-yl)-2-oxopropyl phosphate. D-erythro-1-(Imidazol-4-yl)glycerol 3-phosphate <=> 3-(Imidazol-4-yl)-2-oxopropyl phosphate + H2O (R03457, EC 4.2.1.19). Catalysed by imidazoleglycerol-phosphate dehydratase: hisB (HH215_25725).
Step 7: 3-(Imidazol-4-yl)-2-oxopropyl phosphate <=> L-Histidinol phosphate. L-Histidinol phosphate + 2-Oxoglutarate <=> 3-(Imidazol-4-yl)-2-oxopropyl phosphate + L-Glutamate (R03243, EC 2.6.1.9). Catalysed by histidinol-phosphate aminotransferase: HH215_04030, HH215_05225.
Step 8: L-Histidinol phosphate <=> L-Histidinol. L-Histidinol phosphate + H2O <=> L-Histidinol + Orthophosphate (R03013, EC 3.1.3.15). Catalysed by histidinol-phosphatase (PHP family): HH215_13515, hisJ (HH215_25750), HH215_27445.
Step 9: L-Histidinol <=> L-Histidinal. L-Histidinol + NAD+ <=> L-Histidinal + NADH + H+ (R03012, EC 1.1.1.23). Catalysed by histidinol dehydrogenase: hisD (HH215_07265), hisD (HH215_25720).
Step 10: L-Histidinal <=> L-Histidine. L-Histidinal + H2O + NAD+ <=> L-Histidine + NADH + H+ (R01163, EC 1.1.1.23). Catalysed by histidinol dehydrogenase: hisD.

## Methionine biosynthesis, aspartate => homoserine => methionine (module M00017, complete in this genome)
Step 1: L-Aspartate <=> 4-Phospho-L-aspartate. ATP + L-Aspartate <=> ADP + 4-Phospho-L-aspartate (R00480, EC 2.7.2.4). Catalysed by aspartate kinase: HH215_03180, dapG (HH215_09135).
Step 2: 4-Phospho-L-aspartate <=> L-Aspartate 4-semialdehyde. L-Aspartate 4-semialdehyde + Orthophosphate + NADP+ <=> 4-Phospho-L-aspartate + NADPH + H+ (R02291, EC 1.2.1.11). Catalysed by aspartate-semialdehyde dehydrogenase: asd (HH215_07425).
Step 3: L-Aspartate 4-semialdehyde <=> L-Homoserine. L-Homoserine + NAD+ <=> L-Aspartate 4-semialdehyde + NADH + H+ (R01773, EC 1.1.1.3). Catalysed by homoserine dehydrogenase: HH215_00505. Alternatively: L-Homoserine + NADP+ <=> L-Aspartate 4-semialdehyde + NADPH + H+ (R01775, EC 1.1.1.3). Catalysed by homoserine dehydrogenase: HH215_00505.
Step 4: L-Homoserine <=> O-Succinyl-L-homoserine. Succinyl-CoA + L-Homoserine <=> CoA + O-Succinyl-L-homoserine (R01777, EC 2.3.1.46). Catalysed by homoserine O-succinyltransferase/O-acetyltransferase: metA (HH215_33470).
Step 5: O-Succinyl-L-homoserine <=> L-Cystathionine. O-Succinyl-L-homoserine + L-Cysteine <=> L-Cystathionine + Succinate (R03260, EC 2.5.1.48). Catalysed by cystathionine gamma-synthase: HH215_33475.
Step 6: From the product of step 3: L-Homoserine <=> O-Phospho-L-homoserine. ATP + L-Homoserine <=> ADP + O-Phospho-L-homoserine (R01771, EC 2.7.1.39). Catalysed by homoserine kinase: HH215_00510.
Step 7: O-Phospho-L-homoserine <=> L-Cystathionine. Reaction R13363. No gene is listed for this step.
Step 8: L-Cystathionine <=> L-Homocysteine. L-Cystathionine + H2O <=> L-Homocysteine + Ammonia + Pyruvate (R01286, EC 4.4.1.13). Catalysed by cysteine-S-conjugate beta-lyase: HH215_33480.
Step 9: L-Homocysteine <=> L-Methionine. 5-Methyltetrahydrofolate + L-Homocysteine <=> Tetrahydrofolate + L-Methionine (R00946, EC 2.1.1.13). Catalysed by 5-methyltetrahydrofolate--homocysteine methyltransferase: metH (HH215_04610); methionine synthase / methylenetetrahydrofolate reductase (NADH): HH215_09965. Alternatively: 5-Methyltetrahydropteroyltri-L-glutamate + L-Homocysteine <=> Tetrahydropteroyltri-L-glutamate + L-Methionine (R04405, EC 2.1.1.14). Catalysed by 5-methyltetrahydropteroyltriglutamate--homocysteine methyltransferase: metE (HH215_07490).

## C5 isoprenoid biosynthesis, non-mevalonate pathway (module M00096, complete in this genome)
Step 1: D-Glyceraldehyde 3-phosphate + Pyruvate <=> 1-Deoxy-D-xylulose 5-phosphate. Pyruvate + D-Glyceraldehyde 3-phosphate <=> 1-Deoxy-D-xylulose 5-phosphate + CO2 (R05636, EC 2.2.1.7). Catalysed by 1-deoxy-D-xylulose-5-phosphate synthase: dxs (HH215_03295).
Step 2: 1-Deoxy-D-xylulose 5-phosphate <=> 2-C-Methyl-D-erythritol 4-phosphate. 2-C-Methyl-D-erythritol 4-phosphate + NADP+ <=> 1-Deoxy-D-xylulose 5-phosphate + NADPH + H+ (R05688, EC 1.1.1.267). Catalysed by 1-deoxy-D-xylulose-5-phosphate reductoisomerase: HH215_09255.
Step 3: 2-C-Methyl-D-erythritol 4-phosphate <=> 4-(Cytidine 5'-diphospho)-2-C-methyl-D-erythritol. 2-C-Methyl-D-erythritol 4-phosphate + CTP <=> 4-(Cytidine 5'-diphospho)-2-C-methyl-D-erythritol + Diphosphate (R05633, EC 2.7.7.60). Catalysed by 2-C-methyl-D-erythritol 4-phosphate cytidylyltransferase: HH215_19330.
Step 4: 4-(Cytidine 5'-diphospho)-2-C-methyl-D-erythritol <=> 2-Phospho-4-(cytidine 5'-diphospho)-2-C-methyl-D-erythritol. 4-(Cytidine 5'-diphospho)-2-C-methyl-D-erythritol + ATP <=> 2-Phospho-4-(cytidine 5'-diphospho)-2-C-methyl-D-erythritol + ADP (R05634, EC 2.7.1.148). Catalysed by 4-diphosphocytidyl-2-C-methyl-D-erythritol kinase: HH215_23335.
Step 5: 2-Phospho-4-(cytidine 5'-diphospho)-2-C-methyl-D-erythritol <=> 2-C-Methyl-D-erythritol 2,4-cyclodiphosphate. 2-Phospho-4-(cytidine 5'-diphospho)-2-C-methyl-D-erythritol <=> 2-C-Methyl-D-erythritol 2,4-cyclodiphosphate + CMP (R05637, EC 4.6.1.12). Catalysed by 2-C-methyl-D-erythritol 2,4-cyclodiphosphate synthase: HH215_19325.
Step 6: 2-C-Methyl-D-erythritol 2,4-cyclodiphosphate <=> 1-Hydroxy-2-methyl-2-butenyl 4-diphosphate. 2-C-Methyl-D-erythritol 2,4-cyclodiphosphate + 2 Reduced ferredoxin <=> 1-Hydroxy-2-methyl-2-butenyl 4-diphosphate + H2O + 2 Oxidized ferredoxin (R08689, EC 1.17.7.1). Catalysed by (E)-4-hydroxy-3-methylbut-2-enyl-diphosphate synthase: ispG (HH215_00290). Alternatively: 1-Hydroxy-2-methyl-2-butenyl 4-diphosphate + H2O + Oxidized flavodoxin <=> 2-C-Methyl-D-erythritol 2,4-cyclodiphosphate + Reduced flavodoxin (R10859, EC 1.17.7.3). Catalysed by (E)-4-hydroxy-3-methylbut-2-enyl-diphosphate synthase: ispG.
Step 7: 1-Hydroxy-2-methyl-2-butenyl 4-diphosphate <=> Isopentenyl diphosphate. 1-Hydroxy-2-methyl-2-butenyl 4-diphosphate + 2 Reduced ferredoxin + 2 H+ <=> Isopentenyl diphosphate + 2 Oxidized ferredoxin + H2O (R05884, EC 1.17.7.4). Catalysed by 4-hydroxy-3-methylbut-2-en-1-yl diphosphate reductase: HH215_33560.
Step 8: Isopentenyl diphosphate <=> Dimethylallyl diphosphate (R01123, EC 5.3.3.2). Catalysed by isopentenyl-diphosphate Delta-isomerase: HH215_04500.

## Heme biosynthesis, bacteria, glutamyl-tRNA => coproporphyrin III => heme (module M00926, complete in this genome)
Step 1: L-Glutamyl-tRNA(Glu) <=> (S)-4-Amino-5-oxopentanoate. L-Glutamyl-tRNA(Glu) + NADPH + H+ <=> (S)-4-Amino-5-oxopentanoate + tRNA(Glu) + NADP+ (R04109, EC 1.2.1.70). Catalysed by glutamyl-tRNA reductase: HH215_00345.
Step 2: (S)-4-Amino-5-oxopentanoate <=> 5-Aminolevulinate. 5-Aminolevulinate <=> (S)-4-Amino-5-oxopentanoate (R02272, EC 5.4.3.8). Catalysed by glutamate-1-semialdehyde 2,1-aminomutase: hemL (HH215_00380), HH215_14570, HH215_17385, HH215_26520, HH215_31125.
Step 3: 5-Aminolevulinate <=> Porphobilinogen. 2 5-Aminolevulinate <=> Porphobilinogen + 2 H2O (R00036, EC 4.2.1.24). Catalysed by porphobilinogen synthase: hemB (HH215_00370).
Step 4: Porphobilinogen <=> Hydroxymethylbilane. 4 Porphobilinogen + H2O <=> Hydroxymethylbilane + 4 Ammonia (R00084, EC 2.5.1.61). Catalysed by hydroxymethylbilane synthase: hemC (HH215_00360).
Step 5: Hydroxymethylbilane <=> Uroporphyrinogen III. Hydroxymethylbilane <=> Uroporphyrinogen III + H2O (R03165, EC 4.2.1.75). Catalysed by uroporphyrinogen III methyltransferase / synthase: cobA (HH215_00365).
Step 6: Uroporphyrinogen III <=> Coproporphyrinogen III. Uroporphyrinogen III <=> Coproporphyrinogen III + 4 CO2 (R03197, EC 4.1.1.37). Catalysed by uroporphyrinogen decarboxylase: hemE (HH215_11670).
Step 7: Coproporphyrinogen III <=> Coproporphyrin III. Coproporphyrinogen III + 3 Oxygen <=> Coproporphyrin III + 3 Hydrogen peroxide (R04178, EC 1.3.3.15). Catalysed by protoporphyrinogen/coproporphyrinogen III oxidase: hemG (HH215_11660).
Step 8: Coproporphyrin III <=> Fe-coproporphyrin III. Fe-coproporphyrin III + 2 H+ <=> Coproporphyrin III + Fe2+ (R11329, EC 4.99.1.9). Catalysed by protoporphyrin/coproporphyrin ferrochelatase: HH215_11665.
Step 9: Fe-coproporphyrin III <=> Heme. Fe-coproporphyrin III + 2 Hydrogen peroxide <=> Heme + 2 CO2 + 4 H2O (R11522, EC 1.3.98.5). Catalysed by hydrogen peroxide-dependent heme synthase: HH215_13725.

## Lysine biosynthesis, DAP aminotransferase pathway, aspartate => lysine (module M00527, complete in this genome)
Step 1: L-Aspartate <=> 4-Phospho-L-aspartate. Reaction R00480 (HH215_03180, dapG), as in step 1 of module M00017.
Step 2: 4-Phospho-L-aspartate <=> L-Aspartate 4-semialdehyde. Reaction R02291 (asd), as in step 2 of module M00017.
Step 3: L-Aspartate 4-semialdehyde <=> (2S,4S)-4-Hydroxy-2,3,4,5-tetrahydrodipicolinate. L-Aspartate 4-semialdehyde + Pyruvate <=> (2S,4S)-4-Hydroxy-2,3,4,5-tetrahydrodipicolinate + H2O (R10147, EC 4.3.3.7). Catalysed by 4-hydroxy-tetrahydrodipicolinate synthase: dapA (HH215_09130), HH215_16100.
Step 4: (2S,4S)-4-Hydroxy-2,3,4,5-tetrahydrodipicolinate <=> 2,3,4,5-Tetrahydrodipicolinate. 2,3,4,5-Tetrahydrodipicolinate + NAD+ + H2O <=> (2S,4S)-4-Hydroxy-2,3,4,5-tetrahydrodipicolinate + NADH + H+ (R04198, EC 1.17.1.8). Catalysed by 4-hydroxy-tetrahydrodipicolinate reductase: HH215_04105. Alternatively: 2,3,4,5-Tetrahydrodipicolinate + NADP+ + H2O <=> (2S,4S)-4-Hydroxy-2,3,4,5-tetrahydrodipicolinate + NADPH + H+ (R04199, EC 1.17.1.8). Catalysed by 4-hydroxy-tetrahydrodipicolinate reductase: HH215_04105.
Step 5: 2,3,4,5-Tetrahydrodipicolinate <=> LL-2,6-Diaminoheptanedioate. LL-2,6-Diaminoheptanedioate + 2-Oxoglutarate <=> 2,3,4,5-Tetrahydrodipicolinate + L-Glutamate + H2O (R07613, EC 2.6.1.83). Catalysed by LL-diaminopimelate aminotransferase: HH215_10530, HH215_33230.
Step 6: LL-2,6-Diaminoheptanedioate <=> meso-2,6-Diaminoheptanedioate (R02735, EC 5.1.1.7). Catalysed by diaminopimelate epimerase: HH215_09980.
Step 7: meso-2,6-Diaminoheptanedioate <=> L-Lysine. meso-2,6-Diaminoheptanedioate <=> L-Lysine + CO2 (R00451, EC 4.1.1.20). Catalysed by diaminopimelate decarboxylase: lysA (HH215_03610).

## Riboflavin biosynthesis, plants and bacteria, GTP => riboflavin/FMN/FAD (module M00125, complete in this genome)
Step 1: GTP <=> 2,5-Diamino-6-(5-phospho-D-ribosylamino)pyrimidin-4(3H)-one. GTP + 4 H2O <=> Formate + 2,5-Diamino-6-(5-phospho-D-ribosylamino)pyrimidin-4(3H)-one + 2 Orthophosphate (R00425, EC 3.5.4.25). Catalysed by GTP cyclohydrolase II: HH215_27995; 3,4-dihydroxy 2-butanone 4-phosphate synthase / GTP cyclohydrolase II: HH215_03635.
Step 2: 2,5-Diamino-6-(5-phospho-D-ribosylamino)pyrimidin-4(3H)-one <=> 5-Amino-6-(5'-phosphoribosylamino)uracil. 2,5-Diamino-6-(5-phospho-D-ribosylamino)pyrimidin-4(3H)-one + H2O <=> 5-Amino-6-(5'-phosphoribosylamino)uracil + Ammonia (R03459, EC 3.5.4.26). Catalysed by diaminohydroxyphosphoribosylaminopyrimidine deaminase / 5-amino-6-(5-phosphoribosylamino)uracil reductase: ribD (HH215_03625).
Step 3: 5-Amino-6-(5'-phosphoribosylamino)uracil <=> 5-Amino-6-(5'-phospho-D-ribitylamino)uracil. 5-Amino-6-(5'-phospho-D-ribitylamino)uracil + NADP+ <=> 5-Amino-6-(5'-phosphoribosylamino)uracil + NADPH + H+ (R03458, EC 1.1.1.193). Catalysed by diaminohydroxyphosphoribosylaminopyrimidine deaminase / 5-amino-6-(5-phosphoribosylamino)uracil reductase: ribD.
Step 4: 5-Amino-6-(5'-phospho-D-ribitylamino)uracil <=> 5-Amino-6-(1-D-ribitylamino)uracil. Reaction R07280. No gene is listed for this step.
Step 5: New starting compound: D-Ribulose 5-phosphate <=> L-3,4-Dihydroxybutan-2-one 4-phosphate. D-Ribulose 5-phosphate <=> L-3,4-Dihydroxybutan-2-one 4-phosphate + Formate (R07281, EC 4.1.99.12). Catalysed by 3,4-dihydroxy 2-butanone 4-phosphate synthase / GTP cyclohydrolase II: HH215_03635.
Step 6: 5-Amino-6-(1-D-ribitylamino)uracil + L-3,4-Dihydroxybutan-2-one 4-phosphate <=> 6,7-Dimethyl-8-(D-ribityl)lumazine. 5-Amino-6-(1-D-ribitylamino)uracil + L-3,4-Dihydroxybutan-2-one 4-phosphate <=> 6,7-Dimethyl-8-(D-ribityl)lumazine + 2 H2O + Orthophosphate (R04457, EC 2.5.1.78). Catalysed by 6,7-dimethyl-8-ribityllumazine synthase: HH215_03640.
Step 7: 6,7-Dimethyl-8-(D-ribityl)lumazine <=> Riboflavin. 2 6,7-Dimethyl-8-(D-ribityl)lumazine <=> Riboflavin + 5-Amino-6-(1-D-ribitylamino)uracil (R00066, EC 2.5.1.9). Catalysed by riboflavin synthase: ribE (HH215_03630).
Step 8: Riboflavin <=> FMN. ATP + Riboflavin <=> ADP + FMN (R00549, EC 2.7.1.26). Catalysed by riboflavin kinase / FMN adenylyltransferase: HH215_09180.
Step 9: FMN <=> FAD. ATP + FMN <=> Diphosphate + FAD (R00161, EC 2.7.7.2). Catalysed by riboflavin kinase / FMN adenylyltransferase: HH215_09180.

## Deoxyribonucleotide biosynthesis, ADP/GDP/CDP/UDP => dATP/dGTP/dCTP/dUTP (module M00053, complete in this genome)
Step 1: ADP <=> dADP. dADP + Thioredoxin disulfide + H2O <=> Thioredoxin + ADP (R02017, EC 1.17.4.1). Catalysed by ribonucleoside-diphosphate reductase alpha chain: HH215_01880, nrdE (HH215_06320), nrdE (HH215_34460); ribonucleoside-diphosphate reductase beta chain: nrdF (HH215_06315), nrdF (HH215_34465).
Step 2: dADP <=> dATP. ATP + dADP <=> ADP + dATP (R01137, EC 2.7.4.6). Catalysed by nucleoside-diphosphate kinase: ndk (HH215_03965), ndk (HH215_34110).
Step 3: New starting compound: GDP <=> dGDP. dGDP + Thioredoxin disulfide + H2O <=> GDP + Thioredoxin (R02019, EC 1.17.4.1). Catalysed by ribonucleoside-diphosphate reductase alpha chain: HH215_01880, nrdE; ribonucleoside-diphosphate reductase beta chain: nrdF.
Step 4: dGDP <=> dGTP. ATP + dGDP <=> ADP + dGTP (R01857, EC 2.7.4.6). Catalysed by nucleoside-diphosphate kinase: ndk.
Step 5: New starting compound: CDP <=> dCDP. dCDP + Thioredoxin disulfide + H2O <=> Thioredoxin + CDP (R02024, EC 1.17.4.1). Catalysed by ribonucleoside-diphosphate reductase alpha chain: HH215_01880, nrdE; ribonucleoside-diphosphate reductase beta chain: nrdF.
Step 6: dCDP <=> dCTP. ATP + dCDP <=> ADP + dCTP (R02326, EC 2.7.4.6). Catalysed by nucleoside-diphosphate kinase: ndk.
Step 7: New starting compound: UDP <=> dUDP. dUDP + Thioredoxin disulfide + H2O <=> Thioredoxin + UDP (R02018, EC 1.17.4.1). Catalysed by ribonucleoside-diphosphate reductase alpha chain: HH215_01880, nrdE; ribonucleoside-diphosphate reductase beta chain: nrdF.
Step 8: dUDP <=> dUTP. ATP + dUDP <=> ADP + dUTP (R02331, EC 2.7.4.6). Catalysed by nucleoside-diphosphate kinase: ndk.

## Shikimate pathway, phosphoenolpyruvate + erythrose-4P => chorismate (module M00022, complete in this genome)
Step 1: Phosphoenolpyruvate + D-Erythrose 4-phosphate <=> 2-Dehydro-3-deoxy-D-arabino-heptonate 7-phosphate. Phosphoenolpyruvate + D-Erythrose 4-phosphate + H2O <=> 2-Dehydro-3-deoxy-D-arabino-heptonate 7-phosphate + Orthophosphate (R01826, EC 2.5.1.54). Catalysed by 3-deoxy-7-phosphoheptulonate synthase: aroF (HH215_33570).
Step 2: 2-Dehydro-3-deoxy-D-arabino-heptonate 7-phosphate <=> 3-Dehydroquinate. 2-Dehydro-3-deoxy-D-arabino-heptonate 7-phosphate <=> 3-Dehydroquinate + Orthophosphate (R03083, EC 4.2.3.4). Catalysed by 3-dehydroquinate synthase: aroB (HH215_03985).
Step 3: 3-Dehydroquinate <=> 3-Dehydroshikimate. 3-Dehydroquinate <=> 3-Dehydroshikimate + H2O (R03084, EC 4.2.1.10). Catalysed by 3-dehydroquinate dehydratase II: aroQ (HH215_03165).
Step 4: 3-Dehydroshikimate <=> Shikimate. Shikimate + NADP+ <=> 3-Dehydroshikimate + NADPH + H+ (R02413, EC 1.1.1.25). Catalysed by shikimate dehydrogenase: aroE (HH215_11255).
Step 5: Shikimate <=> Shikimate 3-phosphate. ATP + Shikimate <=> ADP + Shikimate 3-phosphate (R02412, EC 2.7.1.71). Catalysed by shikimate kinase: HH215_16465.
Step 6: Shikimate 3-phosphate <=> 5-O-(1-Carboxyvinyl)-3-phosphoshikimate. Phosphoenolpyruvate + Shikimate 3-phosphate <=> Orthophosphate + 5-O-(1-Carboxyvinyl)-3-phosphoshikimate (R03460, EC 2.5.1.19). Catalysed by 3-phosphoshikimate 1-carboxyvinyltransferase: aroA (HH215_05185), aroA (HH215_10220).
Step 7: 5-O-(1-Carboxyvinyl)-3-phosphoshikimate <=> Chorismate. 5-O-(1-Carboxyvinyl)-3-phosphoshikimate <=> Chorismate + Orthophosphate (R01714, EC 4.2.3.5). Catalysed by chorismate synthase: aroC (HH215_03980), aroC (HH215_05190).

## UDP-MurNAc biosynthesis, Fru-6P => UDP-MurNAc (module M00995, complete in this genome)
Step 1: D-Fructose 6-phosphate <=> D-Glucosamine 6-phosphate. L-Glutamine + D-Fructose 6-phosphate <=> L-Glutamate + D-Glucosamine 6-phosphate (R00768, EC 2.6.1.16). Catalysed by glutamine---fructose-6-phosphate transaminase (isomerizing): glmS (HH215_18865), HH215_34770.
Step 2: D-Glucosamine 6-phosphate <=> alpha-D-Glucosamine 1-phosphate. alpha-D-Glucosamine 1-phosphate <=> D-Glucosamine 6-phosphate (R02060, EC 5.4.2.10). Catalysed by phosphoglucosamine mutase: HH215_16545, HH215_18875.
Step 3: alpha-D-Glucosamine 1-phosphate <=> N-Acetyl-alpha-D-glucosamine 1-phosphate. Acetyl-CoA + alpha-D-Glucosamine 1-phosphate <=> CoA + N-Acetyl-alpha-D-glucosamine 1-phosphate (R05332, EC 2.3.1.157). Catalysed by bifunctional UDP-N-acetylglucosamine pyrophosphorylase / glucosamine-1-phosphate N-acetyltransferase: glmU (HH215_23355).
Step 4: N-Acetyl-alpha-D-glucosamine 1-phosphate <=> UDP-N-acetyl-alpha-D-glucosamine. UTP + N-Acetyl-alpha-D-glucosamine 1-phosphate <=> Diphosphate + UDP-N-acetyl-alpha-D-glucosamine (R00416, EC 2.7.7.23). Catalysed by bifunctional UDP-N-acetylglucosamine pyrophosphorylase / glucosamine-1-phosphate N-acetyltransferase: glmU.
Step 5: UDP-N-acetyl-alpha-D-glucosamine <=> UDP-N-acetyl-3-(1-carboxyvinyl)-D-glucosamine. Phosphoenolpyruvate + UDP-N-acetyl-alpha-D-glucosamine <=> UDP-N-acetyl-3-(1-carboxyvinyl)-D-glucosamine + Orthophosphate (R00660, EC 2.5.1.7). Catalysed by UDP-N-acetylglucosamine 1-carboxyvinyltransferase: murA (HH215_07550), murA (HH215_10630), murA (HH215_20335), HH215_25555.
Step 6: UDP-N-acetyl-3-(1-carboxyvinyl)-D-glucosamine <=> UDP-N-acetylmuramate. UDP-N-acetylmuramate + NAD+ <=> UDP-N-acetyl-3-(1-carboxyvinyl)-D-glucosamine + NADH + H+ (R03191, EC 1.3.1.98). Catalysed by UDP-N-acetylmuramate dehydrogenase: murB (HH215_10635). Alternatively: UDP-N-acetylmuramate + NADP+ <=> UDP-N-acetyl-3-(1-carboxyvinyl)-D-glucosamine + NADPH + H+ (R03192, EC 1.3.1.98). Catalysed by UDP-N-acetylmuramate dehydrogenase: murB.

## Pyrimidine deoxyribonucleotide biosynthesis, UDP => dTTP (module M00938, complete in this genome)
Step 1: UDP <=> dUDP. Reaction R02018 (HH215_01880, nrdE, nrdF), as in step 7 of module M00053.
Step 2: dUDP <=> dUTP. Reaction R02331 (ndk), as in step 8 of module M00053.
Step 3: dUTP <=> dUMP. dUTP + H2O <=> dUMP + Diphosphate (R02100, EC 3.6.1.23). Catalysed by dUTP diphosphatase: dut (HH215_09155).
Step 4: dUMP <=> dTMP. dUMP + 5,10-Methylenetetrahydrofolate <=> Dihydrofolate + dTMP (R02101, EC 2.1.1.45). Catalysed by thymidylate synthase: thyA (HH215_04800).
Step 5: dTMP <=> dTDP. ATP + dTMP <=> ADP + dTDP (R02094, EC 2.7.4.9). Catalysed by dTMP kinase: HH215_23240.
Step 6: dTDP <=> dTTP. ATP + dTDP <=> ADP + dTTP (R02093, EC 2.7.4.6). Catalysed by nucleoside-diphosphate kinase: ndk.

## Ornithine biosynthesis, glutamate => ornithine (module M00028, complete in this genome)
Step 1: L-Glutamate <=> N-Acetyl-L-glutamate. Acetyl-CoA + L-Glutamate <=> CoA + N-Acetyl-L-glutamate (R00259, EC 2.3.1.1). Catalysed by amino-acid N-acetyltransferase: HH215_11110; glutamate N-acetyltransferase / amino-acid N-acetyltransferase: argJ (HH215_19760).
Step 2: N-Acetyl-L-glutamate <=> N-Acetyl-L-glutamate 5-phosphate. ATP + N-Acetyl-L-glutamate <=> ADP + N-Acetyl-L-glutamate 5-phosphate (R02649, EC 2.7.2.8). Catalysed by acetylglutamate kinase: argB (HH215_19755).
Step 3: N-Acetyl-L-glutamate 5-phosphate <=> N-Acetyl-L-glutamate 5-semialdehyde. N-Acetyl-L-glutamate 5-semialdehyde + Orthophosphate + NADP+ <=> N-Acetyl-L-glutamate 5-phosphate + NADPH + H+ (R03443, EC 1.2.1.38). Catalysed by N-acetyl-gamma-glutamyl-phosphate reductase: HH215_19765.
Step 4: N-Acetyl-L-glutamate 5-semialdehyde <=> N-Acetylornithine. N-Acetylornithine + 2-Oxoglutarate <=> N-Acetyl-L-glutamate 5-semialdehyde + L-Glutamate (R02283, EC 2.6.1.11). Catalysed by acetylornithine/N-succinyldiaminopimelate aminotransferase: HH215_19750.
Step 5: N-Acetylornithine <=> L-Ornithine. N-Acetylornithine + L-Glutamate <=> L-Ornithine + N-Acetyl-L-glutamate (R02282, EC 2.3.1.35). Catalysed by glutamate N-acetyltransferase / amino-acid N-acetyltransferase: argJ.

## Guanine ribonucleotide biosynthesis, IMP => GDP,GTP (module M00050, complete in this genome)
Step 1: IMP <=> Xanthosine 5'-phosphate. IMP + NAD+ + H2O <=> Xanthosine 5'-phosphate + NADH + H+ (R01130, EC 1.1.1.205). Catalysed by IMP dehydrogenase: guaB (HH215_23755).
Step 2: Xanthosine 5'-phosphate <=> GMP. ATP + Xanthosine 5'-phosphate + Ammonia <=> AMP + Diphosphate + GMP (R01230, EC 6.3.5.2). Catalysed by GMP synthase (glutamine-hydrolysing): guaA (HH215_17340). Alternatively: ATP + Xanthosine 5'-phosphate + L-Glutamine + H2O <=> AMP + Diphosphate + GMP + L-Glutamate (R01231, EC 6.3.5.2). Catalysed by GMP synthase (glutamine-hydrolysing): guaA.
Step 3: GMP <=> GDP. ATP + GMP <=> ADP + GDP (R00332, EC 2.7.4.8). Catalysed by guanylate kinase: gmk (HH215_09955), HH215_32285.
Step 4: GDP <=> GTP. ATP + GDP <=> ADP + GTP (R00330, EC 2.7.4.6). Catalysed by nucleoside-diphosphate kinase: ndk.

## Pyrimidine ribonucleotide biosynthesis, UMP => UDP/UTP,CDP/CTP (module M00052, complete in this genome)
Step 1: UMP <=> UDP. ATP + UMP <=> ADP + UDP (R00158, EC 2.7.4.22). Catalysed by uridylate kinase: HH215_09275, pyrH (HH215_33030).
Step 2: UDP <=> UTP. ATP + UDP <=> ADP + UTP (R00156, EC 2.7.4.6). Catalysed by nucleoside-diphosphate kinase: ndk.
Step 3: UTP <=> CTP. ATP + UTP + Ammonia <=> ADP + Orthophosphate + CTP (R00571, EC 6.3.4.2). Catalysed by CTP synthase: HH215_25540. Alternatively: ATP + UTP + L-Glutamine + H2O <=> ADP + Orthophosphate + CTP + L-Glutamate (R00573, EC 6.3.4.2). Catalysed by CTP synthase: HH215_25540.
Step 4: CTP <=> CDP. ATP + CDP <=> ADP + CTP (R00570, EC 2.7.4.6). Catalysed by nucleoside-diphosphate kinase: ndk.

## NAD biosynthesis, aspartate => quinolinate => NAD (module M00115, complete in this genome)
Step 1: L-Aspartate <=> Iminoaspartate. L-Aspartate + Oxygen <=> Iminoaspartate + Hydrogen peroxide (R00481, EC 1.4.3.16). Catalysed by L-aspartate oxidase: nadB (HH215_23650).
Step 2: Iminoaspartate <=> Quinolinate. Quinolinate + 2 H2O + Orthophosphate <=> Iminoaspartate + Glycerone phosphate (R04292, EC 2.5.1.72). Catalysed by quinolinate synthase: nadA (HH215_23645).
Step 3: Quinolinate <=> Nicotinate D-ribonucleotide. Nicotinate D-ribonucleotide + Diphosphate + CO2 <=> Quinolinate + 5-Phospho-alpha-D-ribose 1-diphosphate (R03348, EC 2.4.2.19). Catalysed by nicotinate-nucleotide pyrophosphorylase (carboxylating): nadC (HH215_23655).
Step 4: Nicotinate D-ribonucleotide <=> Deamino-NAD+. ATP + Nicotinate D-ribonucleotide <=> Diphosphate + Deamino-NAD+ (R03005, EC 2.7.7.18). Catalysed by nicotinate-nucleotide adenylyltransferase: HH215_11245.
Step 5: Deamino-NAD+ <=> NAD+. ATP + Deamino-NAD+ + Ammonia <=> AMP + Diphosphate + NAD+ (R00189, EC 6.3.1.5). Catalysed by NAD+ synthase: nadE (HH215_17585).

## Coenzyme A biosynthesis, pantothenate => CoA (module M00120, complete in this genome)
Step 1: Pantothenate <=> D-4'-Phosphopantothenate. ATP + Pantothenate <=> ADP + D-4'-Phosphopantothenate (R03018, EC 2.7.1.33). Catalysed by type III pantothenate kinase: HH215_23660.
Step 2: D-4'-Phosphopantothenate <=> (R)-4'-Phosphopantothenoyl-L-cysteine. CTP + D-4'-Phosphopantothenate + L-Cysteine <=> CMP + Diphosphate + (R)-4'-Phosphopantothenoyl-L-cysteine (R04231, EC 6.3.2.5). Catalysed by phosphopantothenoylcysteine decarboxylase / phosphopantothenate---cysteine ligase: coaBC (HH215_09945).
Step 3: (R)-4'-Phosphopantothenoyl-L-cysteine <=> Pantetheine 4'-phosphate. (R)-4'-Phosphopantothenoyl-L-cysteine <=> Pantetheine 4'-phosphate + CO2 (R03269, EC 4.1.1.36). Catalysed by phosphopantothenoylcysteine decarboxylase / phosphopantothenate---cysteine ligase: coaBC.
Step 4: Pantetheine 4'-phosphate <=> Dephospho-CoA. ATP + Pantetheine 4'-phosphate <=> Diphosphate + Dephospho-CoA (R03035, EC 2.7.7.3). Catalysed by pantetheine-phosphate adenylyltransferase: coaD (HH215_09785).
Step 5: Dephospho-CoA <=> CoA. ATP + Dephospho-CoA <=> ADP + CoA (R00130, EC 2.7.1.24). Catalysed by dephospho-CoA kinase: HH215_12520.

## Galacturonate degradation, bacteria, galacturonate => pyruvate + glyceraldehyde-3P (module M00631, complete in this genome)
Step 1: D-Galacturonate <=> D-Tagaturonate (R01983, EC 5.3.1.12). Catalysed by glucuronate isomerase: uxaC (HH215_33300).
Step 2: D-Tagaturonate <=> D-Altronate. D-Altronate + NAD+ <=> D-Tagaturonate + NADH + H+ (R02555, EC 1.1.1.58). Catalysed by tagaturonate reductase: HH215_08260.
Step 3: D-Altronate <=> 2-Dehydro-3-deoxy-D-gluconate. D-Altronate <=> 2-Dehydro-3-deoxy-D-gluconate + H2O (R01540, EC 4.2.1.7). Catalysed by altronate hydrolase: HH215_08255; altronate dehydratase small subunit: HH215_02070; altronate dehydratase large subunit: HH215_02075.
Step 4: 2-Dehydro-3-deoxy-D-gluconate <=> 2-Dehydro-3-deoxy-6-phospho-D-gluconate. ATP + 2-Dehydro-3-deoxy-D-gluconate <=> ADP + 2-Dehydro-3-deoxy-6-phospho-D-gluconate (R01541, EC 2.7.1.45). Catalysed by 2-dehydro-3-deoxygluconokinase: HH215_01710, HH215_25040.
Step 5: 2-Dehydro-3-deoxy-6-phospho-D-gluconate <=> Pyruvate + D-Glyceraldehyde 3-phosphate. 2-Dehydro-3-deoxy-6-phospho-D-gluconate <=> D-Glyceraldehyde 3-phosphate + Pyruvate (R05605, EC 4.1.2.14). Catalysed by 2-dehydro-3-deoxyphosphogluconate aldolase / (4S)-4-hydroxy-2-oxoglutarate aldolase: HH215_01715, HH215_02565.

## Molybdenum cofactor biosynthesis, GTP => molybdenum cofactor (module M00880, complete in this genome)
Step 1: GTP <=> (8S)-3',8-Cyclo-7,8-dihydroguanosine 5'-triphosphate. GTP + S-Adenosyl-L-methionine + Reduced acceptor <=> (8S)-3',8-Cyclo-7,8-dihydroguanosine 5'-triphosphate + 5'-Deoxyadenosine + L-Methionine + Acceptor (R09394, EC 4.1.99.22). Catalysed by GTP 3',8-cyclase: moaA (HH215_34805).
Step 2: (8S)-3',8-Cyclo-7,8-dihydroguanosine 5'-triphosphate <=> Precursor Z. (8S)-3',8-Cyclo-7,8-dihydroguanosine 5'-triphosphate + H2O <=> Precursor Z + Diphosphate (R11372, EC 4.6.1.17). Catalysed by cyclic pyranopterin monophosphate synthase: moaC (HH215_31365).
Step 3: Precursor Z <=> Molybdopterin. Precursor Z + 2 Thiocarboxy-[sulfur-carrier protein] <=> Molybdopterin + 2 Sulfur-carrier protein (R09395, EC 2.8.1.12). Catalysed by molybdopterin synthase catalytic subunit: HH215_34800.
Step 4: Molybdopterin <=> Adenylated molybdopterin. ATP + Molybdopterin <=> Diphosphate + Adenylated molybdopterin (R09726, EC 2.7.7.75). Catalysed by molybdopterin adenylyltransferase: HH215_32760; molybdopterin adenylyltransferase: HH215_31370.
Step 5: Adenylated molybdopterin <=> Molybdoenzyme molybdenum cofactor. Adenylated molybdopterin + Molybdate <=> Molybdoenzyme molybdenum cofactor + AMP + H2O (R09735, EC 2.10.1.1). Catalysed by molybdopterin molybdotransferase: HH215_11605.

## Adenine ribonucleotide biosynthesis, IMP => ADP,ATP (module M00049, complete in this genome)
Step 1: IMP <=> N6-(1,2-Dicarboxyethyl)-AMP. GTP + IMP + L-Aspartate <=> GDP + Orthophosphate + N6-(1,2-Dicarboxyethyl)-AMP (R01135, EC 6.3.4.4). Catalysed by adenylosuccinate synthase: HH215_11215, HH215_22840.
Step 2: N6-(1,2-Dicarboxyethyl)-AMP <=> AMP. N6-(1,2-Dicarboxyethyl)-AMP <=> Fumarate + AMP (R01083, EC 4.3.2.2). Catalysed by adenylosuccinate lyase: purB.
Step 3: AMP <=> ADP. ATP + AMP <=> 2 ADP (R00127, EC 2.7.4.3). Catalysed by adenylate kinase: HH215_19085.
Step 4: ADP <=> ATP. ATP + NDP <=> ADP + Nucleoside triphosphate (R00331, EC 2.7.4.6). Catalysed by nucleoside-diphosphate kinase: ndk.

## Polyamine biosynthesis, arginine => agmatine => putrescine => spermidine (module M00133, complete in this genome)
Step 1: L-Arginine <=> Agmatine. L-Arginine <=> Agmatine + CO2 (R00566, EC 4.1.1.19). Catalysed by arginine decarboxylase: HH215_10305.
Step 2: Agmatine <=> Putrescine. Agmatine + H2O <=> Putrescine + Urea (R01157, EC 3.5.3.11). Catalysed by agmatinase: speB (HH215_25420).
Step 3: New starting compound: S-Adenosyl-L-methionine <=> S-Adenosylmethioninamine. S-Adenosyl-L-methionine + H+ <=> S-Adenosylmethioninamine + CO2 (R00178, EC 4.1.1.50). Catalysed by S-adenosylmethionine decarboxylase: HH215_00325.
Step 4: S-Adenosylmethioninamine + Putrescine <=> Spermidine. S-Adenosylmethioninamine + Putrescine <=> 5'-Methylthioadenosine + Spermidine (R01920, EC 2.5.1.16). Catalysed by spermidine synthase: speE (HH215_25415).

## Formaldehyde assimilation, ribulose monophosphate pathway (module M00345, complete in this genome)
Step 1: D-Ribulose 5-phosphate + Formaldehyde <=> D-arabino-Hex-3-ulose 6-phosphate (R05338, EC 4.1.2.43). Catalysed by 3-hexulose-6-phosphate synthase: hxlA (HH215_35310).
Step 2: D-arabino-Hex-3-ulose 6-phosphate <=> D-Fructose 6-phosphate (R05339, EC 5.3.1.27). Catalysed by 6-phospho-3-hexuloisomerase: hxlB (HH215_35315).
Step 3: D-Fructose 6-phosphate <=> D-Fructose 1,6-bisphosphate. Reaction R00756 (pfkA), as in step 3 of module M00001.
Step 4: D-Fructose 1,6-bisphosphate <=> D-Glyceraldehyde 3-phosphate. Reaction R01068 (fba, HH215_30885, HH215_31560), as in step 4 of module M00001.

## Histidine degradation, histidine => N-formiminoglutamate => glutamate (module M00045, complete in this genome)
Step 1: L-Histidine <=> Urocanate. L-Histidine <=> Urocanate + Ammonia (R01168, EC 4.3.1.3). Catalysed by histidine ammonia-lyase: hutH (HH215_07260).
Step 2: Urocanate <=> 4-Imidazolone-5-propanoate. 4-Imidazolone-5-propanoate <=> Urocanate + H2O (R02914, EC 4.2.1.49). Catalysed by urocanate hydratase: hutU (HH215_07255).
Step 3: 4-Imidazolone-5-propanoate <=> N-Formimino-L-glutamate. 4-Imidazolone-5-propanoate + H2O <=> N-Formimino-L-glutamate (R02288, EC 3.5.2.7). Catalysed by imidazolonepropionase: HH215_07285.
Step 4: N-Formimino-L-glutamate <=> N-Formyl-L-glutamate. Reaction R02286. No gene is listed for this step.
Step 5: N-Formyl-L-glutamate <=> L-Glutamate. Reaction R00525. No gene is listed for this step.
  Alternative to steps 4-5: N-Formimino-L-glutamate <=> L-Glutamate. N-Formimino-L-glutamate + H2O <=> L-Glutamate + Formamide (R02285, EC 3.5.3.8). Catalysed by formiminoglutamase: HH215_07290.

## Assimilatory sulfate reduction, sulfate => H2S (module M00176, complete in this genome)
Step 1: Sulfate <=> Adenylyl sulfate. ATP + Sulfate <=> Diphosphate + Adenylyl sulfate (R00529, EC 2.7.7.4). Catalysed by sulfate adenylyltransferase: sat (HH215_19020).
Step 2: Adenylyl sulfate <=> 3'-Phosphoadenylyl sulfate. ATP + Adenylyl sulfate <=> ADP + 3'-Phosphoadenylyl sulfate (R00509, EC 2.7.1.25). Catalysed by adenylylsulfate kinase: cysC (HH215_19430), cysC (HH215_20165).
Step 3: 3'-Phosphoadenylyl sulfate <=> Sulfite. Thioredoxin + 3'-Phosphoadenylyl sulfate <=> Thioredoxin disulfide + Sulfite + Adenosine 3',5'-bisphosphate (R02021, EC 1.8.4.8). Catalysed by phosphoadenosine phosphosulfate reductase: HH215_19025.
Step 4: Sulfite <=> Hydrogen sulfide. Hydrogen sulfide + 3 NADP+ + 3 H2O <=> Sulfite + 3 NADPH + 3 H+ (R00858, EC 1.8.1.2). Catalysed by sulfite reductase (NADPH) flavoprotein alpha-component: HH215_12025; sulfite reductase (NADPH) hemoprotein beta-component: cysI (HH215_12020).

## Galactose degradation, Leloir pathway, galactose => alpha-D-glucose-1P (module M00632, complete in this genome)
Step 1: D-Galactose <=> alpha-D-Galactose (R10619, EC 5.1.3.3). Catalysed by aldose 1-epimerase: HH215_16815.
Step 2: alpha-D-Galactose <=> alpha-D-Galactose 1-phosphate. ATP + alpha-D-Galactose <=> ADP + alpha-D-Galactose 1-phosphate (R01092, EC 2.7.1.6). Catalysed by galactokinase: HH215_14970.
Step 3: alpha-D-Galactose 1-phosphate + UDP-glucose <=> UDP-alpha-D-galactose + D-Glucose 1-phosphate. UDP-glucose + alpha-D-Galactose 1-phosphate <=> D-Glucose 1-phosphate + UDP-alpha-D-galactose (R00955, EC 2.7.7.12). Catalysed by UDPglucose--hexose-1-phosphate uridylyltransferase: HH215_14960.
Step 4: UDP-alpha-D-galactose <=> UDP-glucose. UDP-glucose <=> UDP-alpha-D-galactose (R00291, EC 5.1.3.2). Catalysed by UDP-glucose 4-epimerase: HH215_13260, galE (HH215_14965), HH215_20115.

## Leucine biosynthesis, 2-oxoisovalerate => 2-oxoisocaproate (module M00432, complete in this genome)
Step 1: 3-Methyl-2-oxobutanoic acid + Acetyl-CoA <=> alpha-Isopropylmalate. alpha-Isopropylmalate + CoA <=> Acetyl-CoA + 3-Methyl-2-oxobutanoic acid + H2O (R01213, EC 2.3.3.13). Catalysed by 2-isopropylmalate synthase: HH215_00860, HH215_31345, HH215_32970.
Step 2: alpha-Isopropylmalate => (2R,3S)-3-Isopropylmalate. alpha-Isopropylmalate <=> 2-Isopropylmaleate + H2O (R03968, EC 4.2.1.33). Catalysed by 3-isopropylmalate/(R)-2-methylmalate dehydratase large subunit: leuC (HH215_04265); 3-isopropylmalate/(R)-2-methylmalate dehydratase small subunit: leuD (HH215_04270). Then: (2R,3S)-3-Isopropylmalate <=> 2-Isopropylmaleate + H2O (R04001, EC 4.2.1.33). Catalysed by 3-isopropylmalate/(R)-2-methylmalate dehydratase large subunit: leuC; 3-isopropylmalate/(R)-2-methylmalate dehydratase small subunit: leuD.
